One subsystem of Model Exported from COBRA Toolbox (hongzhonglu/yeast_GEM_multi_omics_analysis), a genome-scale metabolic model of Saccharomyces cerevisiae S288C: 9 reactions.

- lipid backbone + lipid chain => lipid in the cytoplasm. lipid pseudoreaction - merge, no gene assigned. pseudo-reaction part of the SLIMEr formalism (PR #112); units in mg/gDWh
- 55.3 ATP + 55.3 H2O + lipid + protein + carbohydrate + RNA + DNA + cofactor + ion => 55.3 ADP + biomass + 55.3 H+ + 55.3 phosphate in the cytoplasm. biomass pseudoreaction, no gene assigned.
- ATP + H2O => ADP + H+ + phosphate in the cytoplasm. non-growth associated maintenance reaction, no gene assigned.
- 0.527012 Ala-tRNA(Ala) + 0.184592 Arg-tRNA(Arg) + 0.11682 Asn-tRNA(Asn) + 0.341731 Asp-tRNA(Asp) + 0.00758126 Cys-tRNA(Cys) + 0.12107 Gln-tRNA(Gln) + 0.34667 Glu-tRNA(Glu) + 0.333575 Gly-tRNA(Gly) + 0.0761572 His-tRNA(His) + 0.22135 Ile-tRNA(Ile) + 0.340467 Leu-tRNA(Leu) + 0.328751 Lys-tRNA(Lys) + 0.0582379 Met-tRNA(Met) + 0.153808 Phe-tRNA(Phe) + 0.189187 Pro-tRNA(Pro) + 0.212964 Ser-tRNA(Ser) + 0.219857 Thr-tRNA(Thr) + 0.0326224 Trp-tRNA(Trp) + 0.117165 Tyr-tRNA(Tyr) + 0.30394 Val-tRNA(Val) => 0.527012 tRNA(Ala) + 0.184592 tRNA(Arg) + 0.11682 tRNA(Asn) + 0.341731 tRNA(Asp) + 0.00758126 tRNA(Cys) + 0.12107 tRNA(Gln) + 0.34667 tRNA(Glu) + 0.333575 tRNA(Gly) + 0.0761572 tRNA(His) + 0.22135 tRNA(Ile) + 0.340467 tRNA(Leu) + 0.328751 tRNA(Lys) + 0.0582379 tRNA(Met) + 0.153808 tRNA(Phe) + 0.189187 tRNA(Pro) + 0.212964 tRNA(Ser) + 0.219857 tRNA(Thr) + 0.0326224 tRNA(Trp) + 0.117165 tRNA(Tyr) + 0.30394 tRNA(Val) + protein in the cytoplasm. protein pseudoreaction, no gene assigned.
- 0.748515 (1->3)-beta-D-glucan + 0.250092 (1->6)-beta-D-glucan + 0.361415 glycogen + 0.71094 mannan + 0.138276 trehalose => carbohydrate in the cytoplasm. carbohydrate pseudoreaction, no gene assigned.
- 0.0445348 AMP + 0.0432762 CMP + 0.0445348 GMP + 0.0579921 UMP => RNA in the cytoplasm. RNA pseudoreaction, no gene assigned.
- 0.0036 dAMP + 0.0024 dCMP + 0.0024 dGMP + 0.0036 dTMP => DNA in the cytoplasm. DNA pseudoreaction, no gene assigned.
- 0.00019 coenzyme A + 1e-05 FAD + 0.00265 NAD + 0.00015 NADH + 0.00057 NADP(+) + 0.0027 NADPH + 0.00099 riboflavin + 1.2e-06 TDP + 6.34e-05 THF + 1e-06 heme a => cofactor in the cytoplasm. cofactor pseudoreaction, no gene assigned. added for BiomassUpdate (PR #174)
- 3.04e-05 iron(2+) + 0.00363 potassium + 0.00397 sodium + 0.02 sulphate + 0.00129 chloride + 0.00273 Mn(2+) + 0.000748 Zn(2+) + 0.000217 Ca(2+) + 0.00124254 Mg(2+) + 0.000659 Cu2(+) => ion in the cytoplasm. ion pseudoreaction, no gene assigned. added for BiomassUpdate (PR #174)

Subsystem: Growth